C_acetobutylicum (DriesClose/Validation-PaRMMoSaHN): fatty acid alpha-oxidation I (plants)
Organism: an organism or community that the file does not name
23 reactions and 1 gene.

1. 2,5-dioxopentanoate:NADP+ 5-oxidoreductase, EC 1.2.1.26
   H2O + NADP + 2,5-Dioxopentanoate <=> 2 H+ + 2-Oxoglutarate + NADPH  (cytosol)
   Genes: BCPNCO_18690

2. Acetaldehyde:NAD+ oxidoreductase, EC 1.2.1.3, 1.1.1.70
   H2O + NAD + Acetaldehyde => 2 H+ + NADH + Acetate  (cytosol)
   Genes: BCPNCO_18690

3. 3-aminopropanal:NAD+ oxidoreductase, EC 1.2.1.3, 1.1.1.70
   2 H+ + NADH + beta-Alanine <=> H2O + NAD + 3-Aminopropanal  (cytosol)
   Genes: BCPNCO_18690

4. D-Glyceraldehyde:NAD+ oxidoreductase, EC 1.2.1.3, 1.1.1.70
   H2O + NAD + D-Glyceraldehyde => 2 H+ + NADH + Glycerate  (cytosol)
   Genes: BCPNCO_18690

5. 4-Aminobutyraldehyde:NAD+ oxidoreductase, EC 1.2.1.3, 1.1.1.70
   H2O + NADP + 4-Aminobutanal => 2 H+ + NADPH + GABA  (cytosol)
   Genes: BCPNCO_18690

6. 4-aminobutanal:NAD+ 1-oxidoreductase, EC 1.2.1.3, 1.1.1.70
   H2O + NAD + 4-Aminobutanal => 2 H+ + NADH + GABA  (cytosol)
   Genes: BCPNCO_18690

7. Indole-3-acetaldehyde:NAD+ oxidoreductase, EC 1.2.1.3, 1.1.1.70
   H2O + NAD + Indoleacetaldehyde <=> 2 H+ + NADH + Indoleacetate  (cytosol)
   Genes: BCPNCO_18690

8. 2-Propyn-1-al:NAD+ oxidoreductase, EC 1.2.1.3, 1.1.1.70
   H2O + NAD + 2-Propyn-1-al <=> 2 H+ + NADH + Propynoate  (cytosol)
   Genes: BCPNCO_18690

9. D-Glucuronolactone:NAD+ oxidoreductase, EC 1.2.1.3, 1.1.1.70
   2 H2O + NAD + Glucurone => 3 H+ + NADH + D-Glucarate  (cytosol)
   Genes: BCPNCO_18690

10. 4-Trimethylammoniobutanal:NAD+ 1-oxidoreductase, EC 1.2.1.47
   H2O + NAD + 4-Trimethylammoniobutanal <=> 2 H+ + NADH + gamma-butyrobetaine  (cytosol)
   Genes: BCPNCO_18690

11. 3,4-Dihydroxyphenylacetaldehyde:NAD+ oxidoreductase, EC 1.2.1.29
   H2O + NAD + Protocatechuatealdehyde <=> 2 H+ + NADH + Homoprotocatechuate  (cytosol)
   Genes: BCPNCO_18690

12. (S)-Methylmalonate semialdehyde:NAD+ oxidoreductase, EC 1.2.1.3, 1.1.1.70
   H2O + NAD + 3-Oxo-2-methylpropanoate <=> 2 H+ + NADH + Methylmalonate  (cytosol)
   Genes: BCPNCO_18690

13. Imidazole acetaldehyde:NAD+ oxidoreductase, EC 1.2.1.3, 1.1.1.70
   H2O + NAD + Imidazole acetaldehyde <=> 2 H+ + NADH + 4-Imidazoleacetate  (cytosol)
   Genes: BCPNCO_18690

14. 3alpha,7alpha-Dihydroxy-5beta-cholestan-26-al:NAD+ oxidoreductase, EC 1.2.1.3, 1.1.1.70
   H2O + NAD + 3alpha,7alpha-Dihydroxy-5beta-cholestan-26-al <=> 2 H+ + NADH + 3alpha,7alpha-Dihydroxy-5beta-cholestanate  (cytosol)
   Genes: BCPNCO_18690

15. 3,4-Dihydroxymandelaldehyde:NAD+ oxidoreductase, EC 1.2.1.3, 1.1.1.70
   H2O + NAD + 3,4-Dihydroxymandelaldehyde <=> 2 H+ + NADH + Dihydroxymandelic acid  (cytosol)
   Genes: BCPNCO_18690

16. 3-Methoxy-4-hydroxyphenylglycolaldehyde:NAD+ oxidoreductase, EC 1.2.1.3, 1.1.1.70
   H2O + NAD + 3-Methoxy-4-hydroxyphenylglycolaldehyde <=> 2 H+ + NADH + Vanillylmandelic acid  (cytosol)
   Genes: BCPNCO_18690

17. 5-Hydroxyindoleacetaldehyde:NAD+ oxidoreductase, EC 1.2.1.3, 1.1.1.70
   H2O + NAD + 5-Hydroxyindoleacetaldehyde <=> 2 H+ + NADH + 5-Hydroxyindoleacetate  (cytosol)
   Genes: BCPNCO_18690

18. N4-Acetylaminobutanal:NAD+ oxidoreductase, EC 1.2.1.3, 1.1.1.70
   H2O + NAD + N4-Acetylaminobutanal <=> 2 H+ + NADH + 4-Acetamidobutanoate  (cytosol)
   Genes: BCPNCO_18690

19. Chloroacetaldehyde:NAD+ oxidoreductase, EC 1.2.1.3, 1.1.1.70
   H2O + NAD + 2-Chloroethanal <=> 2 H+ + NADH + Chloroacetic acid  (cytosol)
   Genes: BCPNCO_18690

20. Aldehyde:NAD+ oxidoreductase, EC 1.2.1.3, 1.1.1.70
   H2O + NAD + Perillaldehyde <=> 2 H+ + NADH + Perillic acid  (cytosol)
   Genes: BCPNCO_18690

21. 1-octanal dehydrogenase (NAD+), EC 1.2.1.3, 1.1.1.70
   H2O + NAD + octanal <=> 2 H+ + NADH + octanoate  (cytosol)
   Genes: BCPNCO_18690

22. fatty aldehyde dehydrogenase, EC 1.2.1.3, 1.1.1.70
   H2O + NAD + 1-Octanal <=> 2 H+ + NADH + octanoate  (cytosol)
   Genes: BCPNCO_18690

23. 3-Butyn-1-al:NAD+ oxidoreductase, EC 1.2.1.3, 1.1.1.70
   H2O + NAD + 3-Butyn-1-al <=> 2 H+ + NADH + 3-Butynoate  (cytosol)
   Genes: BCPNCO_18690